Aflatoxin biosynthesis in Burkholderia mallei (strain NCTC 10229)
Subsystem of Path2Models BMID000000140740, a genome-scale metabolic model of Burkholderia mallei (strain NCTC 10229). It holds 1 reaction and 5 genes.
The model assigns no subsystems; reactions are grouped by the KEGG pathway of their KEGG reaction, so a group may be only a fragment of its pathway. Arrows are two-way because the pipeline did not curate directions.

- H(+) + malonyl-CoA(5-) + ADP + phosphate <-> acetyl-CoA(4-) + ATP + bicarbonate in the intracellular. Acetyl-CoA:carbon-dioxide ligase (ADP-forming) (EC 6.4.1.2), encoded by BMA10229_1181 or BMA10229_1861 or BMA10229_A1281 or BMA10229_A1282 or BMA10229_A3158.

Genes: BMA10229_1181, BMA10229_1861, BMA10229_A1281, BMA10229_A1282, BMA10229_A3158